Glycolysis / Gluconeogenesis in Escherichia coli str. K-12 substr. MG1655
Subsystem of EX_glc__D_e10.0-EX_glu__L_e8.33Context_Model (extrevaro/e-merlin), a genome-scale metabolic model of Escherichia coli str. K-12 substr. MG1655. It holds 19 reactions and 29 genes.
The model file names no subsystems; reactions are grouped by the subsystem or pathway that their identifiers have in BiGG, VMH, KEGG or MetaCyc, so a group may be only a fragment of its pathway.

reaction | equation | compartment | EC | gene rule | PMID
Enolase | D-Glycerate 2-phosphate <-> H2O + Phosphoenolpyruvate | cytosol | 4.2.1.11 | eno | -
Pyruvate kinase | ADP C10H12N5O10P2 + H+ + Phosphoenolpyruvate -> ATP C10H12N5O13P3 + Pyruvate | cytosol | 2.7.1.40 | pykF or pykA | -
Pyruvate dehydrogenase | CoA + NAD+ + Pyruvate -> Acetyl-CoA + CO2 + NADH | cytosol | 1.2.1, 1.2.1.51, 1.2.4.1 | aceE and aceF and lpd | -
Phosphoenolpyruvate synthase | ATP C10H12N5O13P3 + H2O + Pyruvate -> AMP C10H12N5O7P + 2 H+ + Phosphoenolpyruvate + Phosphate | cytosol | 2.7.9.2 | ppsA | -
Glycogen phosphorylase | Branching glycogen + Phosphate -> D-Glucose 1-phosphate | cytosol | 2.4.1.1 | malP or glgP | -
Glucose-1-phosphate adenylyltransferase | ATP C10H12N5O13P3 + D-Glucose 1-phosphate + H+ -> ADPglucose C16H23N5O15P2 + Diphosphate | cytosol | 2.7.7.27 | glgC | -
Glycogen synthase (ADPGlc) | ADPglucose C16H23N5O15P2 -> ADP C10H12N5O10P2 + Glycogen C6H10O5 + H+ | cytosol | 2.4.1.21 | glgA | -
Glycogen phosphorylase | Glycogen C6H10O5 + Phosphate -> D-Glucose 1-phosphate | cytosol | - | malP or glgP | -
Glycogen debranching enzyme (bglycogen -> glycogen) | Branching glycogen -> Glycogen C6H10O5 | cytosol | 2.4.1.18 | glgX | -
Phosphoglycerate mutase | D-Glycerate 2-phosphate <-> 3-Phospho-D-glycerate | cytosol | 5.4.2.1, 5.4.2.11, 5.4.2.12 | gpmA or gpmM or ytjC | -
Phosphoglycerate kinase | 3-Phospho-D-glycerate + ATP C10H12N5O13P3 <-> 3-Phospho-D-glyceroyl phosphate + ADP C10H12N5O10P2 | cytosol | 2.7.2.3 | pgk | -
Glyceraldehyde-3-phosphate dehydrogenase | Glyceraldehyde 3-phosphate + NAD+ + Phosphate <-> 3-Phospho-D-glyceroyl phosphate + H+ + NADH | cytosol | 1.2.1.12, 1.2.1.59 | gapA | -
Fructose-bisphosphate aldolase | D-Fructose 1,6-bisphosphate <-> Dihydroxyacetone phosphate + Glyceraldehyde 3-phosphate | cytosol | 4.1.2.13 | ydjI or fbaB or fbaA | -
Triose-phosphate isomerase | Dihydroxyacetone phosphate <-> Glyceraldehyde 3-phosphate | cytosol | 5.3.1.1 | tpiA | -
Fructose-bisphosphatase | D-Fructose 1,6-bisphosphate + H2O -> D-Fructose 6-phosphate + Phosphate | cytosol | 3.1.3.11 | yggF or glpX or fbp | -
Glucose-6-phosphate isomerase | D-Glucose 6-phosphate <-> D-Fructose 6-phosphate | cytosol | 5.3.1.9 | pgi | -
Phosphofructokinase | ATP C10H12N5O13P3 + D-Fructose 6-phosphate -> ADP C10H12N5O10P2 + D-Fructose 1,6-bisphosphate + H+ | cytosol | 2.7.1.11 | pfkB or pfkA | -
Glucose-6-phosphate phosphatase | D-Glucose 6-phosphate + H2O -> D-Glucose + Phosphate | cytosol | 3.1.3.58, 3.1.3.9 | ybiV | -
Hexokinase (D-glucose:ATP) | ATP C10H12N5O13P3 + D-Glucose -> ADP C10H12N5O10P2 + D-Glucose 6-phosphate + H+ | cytosol | 2.7.1.1, 2.7.1.2 | glk | -